AGORA2 Helicobacter pylori HP250BFiii: Lysine metabolism
Organism: Helicobacter pylori HP250BFiii
12 reactions and 16 genes.
Reactions are grouped by the subsystem they have in other AGORA2 strains.

- N2-Acetyl-L-aminoadipyl-delta-phosphate + NADPH => N2-Acetyl-L-aminoadipate semialdehyde + NADP+ + phosphate in the cytoplasm. Lysine biosynthesis AAA pathway 2/AcetylCoA to Lysine, encoded by HMPREF1445_RS04685 or WP_001949375.1.
- H2O + Lysopine + NADP+ <=> H+ + L-lysine + NADPH + Pyruvate in the cytoplasm. N2-(D-1-carboxylethyl)-L-lysine:NADP+ oxidoreductase (L-lysine-forming), encoded by WP_001949671.1 or HMPREF1445_RS02895.
- H+ + L-lysine => 1,5-Diaminopentane + CO2 in the cytoplasm. lysine decarboxylase (EC 4.1.1.18), encoded by HMPREF1445_RS06105 or WP_001949206.1.
- L-Aspartate 4-semialdehyde + Pyruvate <=> 4-hydroxy-tetrahydrodipicolinate + H2O + H+ in the cytoplasm. 4-hydroxy-tetrahydrodipicolinate synthase, encoded by 1159073.3.1175.peg.
- 4-hydroxy-tetrahydrodipicolinate + H+ + NADH <=> H2O + NAD+ + 2,3,4,5-Tetrahydrodipicolinate in the cytoplasm. 4-hydroxy-tetrahydrodipicolinate reductase, encoded by 1159073.3.343.peg.
- H2O + Succinyl-CoA + 2,3,4,5-Tetrahydrodipicolinate => CoA + N-Succinyl-2-L-amino-6-oxoheptanedioate in the cytoplasm. tetrahydrodipicolinate succinylase (EC 2.3.1.117), encoded by 1159073.3.710.peg.
- 2-Oxoglutarate + N-Succinyl-LL-2,6-diaminoheptanedioate <=> L-glutamate + N-Succinyl-2-L-amino-6-oxoheptanedioate in the cytoplasm. succinyldiaminopimelate transaminase (EC 2.6.1.17), encoded by 1159073.3.712_9.peg.
- H2O + NAD+ + L-saccharopinate(1-) <=> L-allysine + L-glutamate + H+ + NADH in the cytoplasm. N6-(L-1,3-Dicarboxypropyl)-L-lysine:NAD+ oxidoreductase, encoded by WP_000557659.1.
- H2O + N6-Acetyl-LL-2,6-diaminoheptanedioate <=> LL-2,6-Diaminoheptanedioate + Acetate in the cytoplasm. N-acetyl-L,L-diaminopimelate deacetylase (EC 3.5.1.47), encoded by 1159073.3.773_17.peg.
- LL-2,6-Diaminoheptanedioate <=> meso-2,6-Diaminoheptanedioate in the cytoplasm. diaminopimelate epimerase (EC 5.1.1.7), encoded by HMPREF1445_RS08500 or WP_001949543.1.
- meso-2,6-Diaminoheptanedioate + H+ => CO2 + L-lysine in the cytoplasm. diaminopimelate decarboxylase (EC 4.1.1.20), encoded by 1159073.3.1179_21.peg.
- H2O + N-Succinyl-LL-2,6-diaminoheptanedioate => LL-2,6-Diaminoheptanedioate + Succinate in the cytoplasm. succinyl-diaminopimelate desuccinylase (EC 3.5.1.18), encoded by 1159073.3.143.peg.